One subsystem of AGORA2 Enterococcus casseliflavus EC30, a genome-scale metabolic model of Enterococcus casseliflavus EC30, version 2.01: 20 reactions and 12 genes.

1. (R)-2,3-Dihydroxy-3-methylpentanoate:NADP+ oxidoreductase, EC 1.1.1.86
   (R)-2,3-Dihydroxy-3-methylpentanoate + NADP+ <-> (R)-3-Hydroxy-3-methyl-2-oxopentanoate + H+ + NADPH  (cytosol)
   Genes: EGAG_RS12535

2. (S)-2-Aceto-2-hydroxybutanoate isomerase, EC 1.1.1.86, 5.4.99.3
   (S)-2-Aceto-2-hydroxybutanoate <-> (R)-3-Hydroxy-3-methyl-2-oxopentanoate  (cytosol)
   Genes: EGAG_RS12535

3. dihydroxy-acid dehydratase (2,3-dihydroxy-3-methylbutanoate), EC 4.2.1.9
   (R)-2,3-Dihydroxy-3-methylbutanoate -> 3-methyl-2-oxobutanoate + H2O  (cytosol)
   Genes: EGAG_RS12520

4. 3-methyl-2-oxobutanoate synthase, EC 2.3.3.13, 4.1.3.12
   3-Carboxy-3-hydroxy-4-methylpentanoate + CoA + H+ <-> 3-methyl-2-oxobutanoate + Acetyl-CoA + H2O  (cytosol)
   Genes: EGAG_RS03040

5. Valine Transaminase, EC 2.6.1.42, 2.6.1.6
   2-Oxoglutarate + L-valine <-> 3-methyl-2-oxobutanoate + L-glutamate  (cytosol)
   Genes: EGAG_RS13640

6. Isoleucine Transaminase, EC 2.6.1.42
   2-Oxoglutarate + L-isoleucine <-> 3-methyl-2-oxopentanoate + L-glutamate  (cytosol)
   Genes: EGAG_RS13640

7. 2-oxoisovalerate dehydrogenase (acylating; 3-methyl-2-oxopentanoate), EC 1.2.1.25
   3-methyl-2-oxopentanoate + CoA + NAD+ -> 2-methylbutanoyl-CoA(4-) + CO2 + NADH  (cytosol)

8. Leucine Transaminase, EC 2.6.1.42, 2.6.1.6, 2.6.1.67
   2-Oxoglutarate + L-leucine <-> 4-methyl-2-oxopentanoate + L-glutamate  (cytosol)
   Genes: EGAG_RS13640

9. 2-oxoisovalerate dehydrogenase (acylating; 4-methyl-2-oxopentaoate), EC 1.2.1.25
   4-methyl-2-oxopentanoate + CoA + NAD+ <-> CO2 + Isovaleryl-CoA + NADH  (cytosol)

10. Dihydroxy-acid dehydratase (2,3-dihydroxy-3-methylpentanoate), EC 4.2.1.9
   (R)-2,3-Dihydroxy-3-methylpentanoate -> 3-methyl-2-oxopentanoate + H2O  (cytosol)
   Genes: EGAG_RS12520

11. 3-isopropylmalate dehydrogenase (EC 1.1.1.85)
   3-Carboxy-2-hydroxy-4-methylpentanoate + NAD+ <-> 3-Carboxy-4-methyl-2-oxopentanoate + H+ + NADH  (cytosol)
   Genes: EGAG_RS03045

12. 3-isopropylmalate dehydratase, EC 4.2.1.33
   3-Carboxy-2-hydroxy-4-methylpentanoate <-> 2-Isopropylmaleate + H2O  (cytosol)
   Genes: EGAG_RS03055 or EGAG_RS03050 or (EGAG_RS03050 and EGAG_RS03055)

13. 2-isopropylmalate hydratase, EC 4.2.1.33
   2-Isopropylmaleate + H2O <-> 3-Carboxy-3-hydroxy-4-methylpentanoate  (cytosol)
   Genes: EGAG_RS03055 or EGAG_RS03050 or (EGAG_RS03050 and EGAG_RS03055)

14. ketol-acid reductoisomerase (2,3-dihydroxy-3-methylbutanoate), EC 1.1.1.86
   (R)-2,3-Dihydroxy-3-methylbutanoate + NADP+ <-> (S)-2-Acetolactate + H+ + NADPH  (cytosol)
   Genes: EGAG_RS12535

15. 2-Acetolactate pyruvate-lyase (carboxylating), EC 2.2.1.6
   (S)-2-Acetolactate + Thiamine diphosphate <-> Hydroxy ethyl Thiamin diphosphate + Pyruvate  (cytosol)
   Genes: (EGAG_RS12525 and EGAG_RS12530) or EGAG_RS06545

16. (S)-2-Aceto-2-hydroxybutanoate pyruvate-lyase (carboxylating), EC 2.2.1.6
   2-Oxobutanoate + Hydroxy ethyl Thiamin diphosphate <-> (S)-2-Aceto-2-hydroxybutanoate + Thiamine diphosphate  (cytosol)
   Genes: EGAG_RS12530 and EGAG_RS12525

17. pyruvatethiamin diphosphate acetaldehydetransferase, EC 2.2.1.6
   H+ + Pyruvate + Thiamine diphosphate -> CO2 + Hydroxy ethyl Thiamin diphosphate  (cytosol)
   Genes: (EGAG_RS12525 and EGAG_RS12530) or EGAG_RS06545 or (EGAG_RS14210 and EGAG_RS14205)

18. Lipoamide synthase, EC 1.2.4.1
   S-Acetyldihydrolipoamide + Thiamine diphosphate -> Hydroxy ethyl Thiamin diphosphate + lipoamide  (cytosol)
   Genes: EGAG_RS14210 and EGAG_RS14205

19. (S)-2-Acetolactate isomerase, EC 5.4.99.3, 1.1.1.86
   (S)-2-Acetolactate <-> 2-Oxo-3-hydroxyisovalerate  (cytosol)
   Genes: EGAG_RS12535

20. ketol-acid reductoisomerase (2,3-dihydroxy-3-methylbutanoate), EC 1.1.1.86
   (R)-2,3-Dihydroxy-3-methylbutanoate + NADP+ <-> 2-Oxo-3-hydroxyisovalerate + H+ + NADPH  (cytosol)
   Genes: EGAG_RS12535

Genes: EGAG_RS12535, EGAG_RS03040, EGAG_RS12530, EGAG_RS12525, EGAG_RS06545, EGAG_RS14210, EGAG_RS14205, EGAG_RS12520, EGAG_RS13640, EGAG_RS03045, EGAG_RS03055, EGAG_RS03050

Subsystem: Valine, leucine, and isoleucine metabolism